One subsystem of GCA_025148125.1 (dienerlab/2026_strain_course), a genome-scale metabolic model of an organism or community that the file does not name: 12 reactions and 2 genes.

1. methionine aminotransferase, EC 2.6.1.1, 2.6.1.57, 2.6.1.5, 2.6.1.27
   L-Tyrosine + 4-methylthio 2-oxobutyrate <=> L-Methionine + p-hydroxyphenylpyruvate  (cytosol)
   Genes: CP102267_1_3546 or CP102267_1_3565

2. 2-keto-4-methylthiobutyrate transamination, EC 2.6.1.1, 2.6.1.57, 2.6.1.27
   L-Glutamate + 4-methylthio 2-oxobutyrate <=> 2-Oxoglutarate + L-Methionine  (cytosol)
   Genes: CP102267_1_3546 or CP102267_1_3565

3. L-Aspartate:2-oxoglutarate aminotransferase, EC 2.6.1.1, 2.6.1.57, 2.6.1.27
   2-Oxoglutarate + L-Aspartate <=> L-Glutamate + Oxaloacetate  (cytosol)
   Genes: CP102267_1_3546 or CP102267_1_3565

4. L-Tryptophan:2-oxoglutarate aminotransferase, EC 2.6.1.1, 2.6.1.57, 2.6.1.27
   2-Oxoglutarate + L-Tryptophan <=> L-Glutamate + Indolepyruvate  (cytosol)
   Genes: CP102267_1_3546 or CP102267_1_3565

5. L-Phenylalanine:2-oxoglutarate aminotransferase, EC 2.6.1.1, 2.6.1.57, 2.6.1.27
   2-Oxoglutarate + L-Phenylalanine <=> L-Glutamate + Phenylpyruvate  (cytosol)
   Genes: CP102267_1_3546 or CP102267_1_3565

6. L-Tyrosine:2-oxoglutarate aminotransferase, EC 2.6.1.1, 2.6.1.57, 2.6.1.27
   2-Oxoglutarate + L-Tyrosine <=> L-Glutamate + p-hydroxyphenylpyruvate  (cytosol)
   Genes: CP102267_1_3546 or CP102267_1_3565

7. L-Cysteine:2-oxoglutarate aminotransferase, EC 2.6.1.1, 2.6.1.57, 2.6.1.27
   2-Oxoglutarate + L-Cysteine <=> L-Glutamate + Mercaptopyruvate  (cytosol)
   Genes: CP102267_1_3546 or CP102267_1_3565

8. L-Cysteate:2-oxoglutarate aminotransferase, EC 2.6.1.1, 2.6.1.57, 2.6.1.27
   2-Oxoglutarate + L-Cysteate <=> L-Glutamate + 3-Sulfopyruvate  (cytosol)
   Genes: CP102267_1_3546 or CP102267_1_3565

9. 3-Sulfino-L-alanine:2-oxoglutarate aminotransferase, EC 2.6.1.1, 2.6.1.57, 2.6.1.27
   2-Oxoglutarate + 3-Sulfinoalanine <=> L-Glutamate + 3-Sulfinopyruvate  (cytosol)
   Genes: CP102267_1_3546 or CP102267_1_3565

10. 5-Hydroxy-L-tryptophan:2-oxoglutarate aminotransferase, EC 2.6.1.1, 2.6.1.57, 2.6.1.27
   2-Oxoglutarate + 5-Hydroxy-L-tryptophan <=> L-Glutamate + 5-Hydroxyindolepyruvate  (cytosol)
   Genes: CP102267_1_3546 or CP102267_1_3565

11. L-erythro-4-Hydroxyglutamate:2-oxoglutarate aminotransferase, EC 2.6.1.1, 2.6.1.57, 2.6.1.27
   2-Oxoglutarate + (2S,4R)-2-amino-4-hydroxypentanedioate <=> L-Glutamate + (2R)-2-hydroxy-4-oxopentanedioate  (cytosol)
   Genes: CP102267_1_3546 or CP102267_1_3565

12. L-arogenate:2-oxoglutarate aminotransferase, EC 2.6.1.1, 2.6.1.57, 2.6.1.27
   Oxaloacetate + Pretyrosine <=> L-Aspartate + Prephenate  (cytosol)
   Genes: CP102267_1_3546 or CP102267_1_3565

Subsystem: 4-hydroxyphenylpyruvate biosynthesis